Reactions with no subsystem in Komagataella phaffii GS115 (part 118 of 129)
Subsystem of modelPP_PHO (edkerk/pcSecYeastSpecies), a genome-scale metabolic model of Komagataella phaffii GS115. It holds 18092 reactions and 849 genes.

17180. r_PAS_chr3_0483_peptide_translation
   1882 H2O + 941 ATP + 941 GTP + 31 L-Tyrosyl-tRNA(Tyr) + 15 L-Alanyl-tRNA(Ala) + 21 L-Arginyl-tRNA(Arg) + 31 L-Asparaginyl-tRNA(Asn) + 4 L-Cysteinyl-tRNA(Cys) + 20 L-Glutaminyl-tRNA(Gln) + 33 Glycyl-tRNA(Gly) + 14 L-Histidyl-tRNA(His) + 30 L-Isoleucyl-tRNA(Ile) + 43 L-Leucyl-tRNA(Leu) + 21 L-Lysine-tRNA (Lys) + 12 L-Methionyl-tRNA (Met) + 25 L-Phenylalanyl-tRNA(Phe) + 18 L-Prolyl-tRNA(Pro) + 26 L-Seryl-tRNA(Ser) + 28 L-Threonyl-tRNA(Thr) + 15 L-Tryptophanyl-tRNA(Trp) + 23 L-Valyl-tRNA(Val) + 32 L-Aspartyl-tRNA(Asp) + 28 L-Glutamyl-tRNA(Glu) => 1882 H+ + 1882 Phosphate + 941 ADP + 941 GDP + 31 tRNA(Tyr) + 15 tRNA(Ala) + 21 tRNA(Arg) + 31 tRNA(Asn) + 4 tRNA(Cys) + 20 tRNA(Gln) + 33 tRNA(Gly) + 14 tRNA(His) + 30 tRNA(Ile) + 43 tRNA(Leu) + 21 tRNA(Lys) + 12 tRNA(Met) + 25 tRNA(Phe) + 18 tRNA(Pro) + 26 tRNA(Ser) + 28 tRNA(Thr) + 15 tRNA(Trp) + 23 tRNA(Val) + 32 tRNA(Asp) + 28 tRNA (Glu) + PAS_chr3_0483_peptide  (cytoplasm)

17181. r_PAS_chr3_0509_peptide_translation
   610 H2O + 305 ATP + 305 GTP + 5 L-Alanyl-tRNA(Ala) + 3 L-Arginyl-tRNA(Arg) + 11 L-Asparaginyl-tRNA(Asn) + 6 L-Glutaminyl-tRNA(Gln) + 11 Glycyl-tRNA(Gly) + 4 L-Histidyl-tRNA(His) + 10 L-Isoleucyl-tRNA(Ile) + 9 L-Leucyl-tRNA(Leu) + 22 L-Lysine-tRNA (Lys) + 3 L-Methionyl-tRNA (Met) + 10 L-Phenylalanyl-tRNA(Phe) + 9 L-Prolyl-tRNA(Pro) + 14 L-Seryl-tRNA(Ser) + 13 L-Threonyl-tRNA(Thr) + 9 L-Valyl-tRNA(Val) + 7 L-Aspartyl-tRNA(Asp) + 6 L-Glutamyl-tRNA(Glu) => 610 H+ + 610 Phosphate + 305 ADP + 305 GDP + 5 tRNA(Ala) + 3 tRNA(Arg) + 11 tRNA(Asn) + 6 tRNA(Gln) + 11 tRNA(Gly) + 4 tRNA(His) + 10 tRNA(Ile) + 9 tRNA(Leu) + 22 tRNA(Lys) + 3 tRNA(Met) + 10 tRNA(Phe) + 9 tRNA(Pro) + 14 tRNA(Ser) + 13 tRNA(Thr) + 9 tRNA(Val) + 7 tRNA(Asp) + 6 tRNA (Glu) + PAS_chr3_0509_peptide  (cytoplasm)

17182. r_PAS_chr3_0515_peptide_translation
   1854 H2O + 927 ATP + 927 GTP + 21 L-Tyrosyl-tRNA(Tyr) + 30 L-Alanyl-tRNA(Ala) + 26 L-Arginyl-tRNA(Arg) + 21 L-Asparaginyl-tRNA(Asn) + 17 L-Glutaminyl-tRNA(Gln) + 26 Glycyl-tRNA(Gly) + 18 L-Histidyl-tRNA(His) + 18 L-Isoleucyl-tRNA(Ile) + 36 L-Leucyl-tRNA(Leu) + 28 L-Lysine-tRNA (Lys) + 18 L-Methionyl-tRNA (Met) + 23 L-Phenylalanyl-tRNA(Phe) + 25 L-Prolyl-tRNA(Pro) + 27 L-Seryl-tRNA(Ser) + 15 L-Threonyl-tRNA(Thr) + 13 L-Tryptophanyl-tRNA(Trp) + 33 L-Valyl-tRNA(Val) + 38 L-Aspartyl-tRNA(Asp) + 30 L-Glutamyl-tRNA(Glu) => 1854 H+ + 1854 Phosphate + 927 ADP + 927 GDP + 21 tRNA(Tyr) + 30 tRNA(Ala) + 26 tRNA(Arg) + 21 tRNA(Asn) + 17 tRNA(Gln) + 26 tRNA(Gly) + 18 tRNA(His) + 18 tRNA(Ile) + 36 tRNA(Leu) + 28 tRNA(Lys) + 18 tRNA(Met) + 23 tRNA(Phe) + 25 tRNA(Pro) + 27 tRNA(Ser) + 15 tRNA(Thr) + 13 tRNA(Trp) + 33 tRNA(Val) + 38 tRNA(Asp) + 30 tRNA (Glu) + PAS_chr3_0515_peptide  (cytoplasm)

17183. r_PAS_chr3_0534_peptide_translation
   1086 H2O + 543 ATP + 543 GTP + 9 L-Tyrosyl-tRNA(Tyr) + 13 L-Alanyl-tRNA(Ala) + 16 L-Arginyl-tRNA(Arg) + 7 L-Asparaginyl-tRNA(Asn) + 4 L-Cysteinyl-tRNA(Cys) + 20 L-Glutaminyl-tRNA(Gln) + 13 Glycyl-tRNA(Gly) + 4 L-Histidyl-tRNA(His) + 17 L-Isoleucyl-tRNA(Ile) + 21 L-Leucyl-tRNA(Leu) + 23 L-Lysine-tRNA (Lys) + 8 L-Methionyl-tRNA (Met) + 7 L-Phenylalanyl-tRNA(Phe) + 29 L-Prolyl-tRNA(Pro) + 10 L-Seryl-tRNA(Ser) + 11 L-Threonyl-tRNA(Thr) + 17 L-Valyl-tRNA(Val) + 14 L-Aspartyl-tRNA(Asp) + 28 L-Glutamyl-tRNA(Glu) => 1086 H+ + 1086 Phosphate + 543 ADP + 543 GDP + 9 tRNA(Tyr) + 13 tRNA(Ala) + 16 tRNA(Arg) + 7 tRNA(Asn) + 4 tRNA(Cys) + 20 tRNA(Gln) + 13 tRNA(Gly) + 4 tRNA(His) + 17 tRNA(Ile) + 21 tRNA(Leu) + 23 tRNA(Lys) + 8 tRNA(Met) + 7 tRNA(Phe) + 29 tRNA(Pro) + 10 tRNA(Ser) + 11 tRNA(Thr) + 17 tRNA(Val) + 14 tRNA(Asp) + 28 tRNA (Glu) + PAS_chr3_0534_peptide  (cytoplasm)

17184. r_PAS_chr3_0538_peptide_translation
   4450 H2O + 2225 ATP + 2225 GTP + 37 L-Tyrosyl-tRNA(Tyr) + 69 L-Alanyl-tRNA(Ala) + 56 L-Arginyl-tRNA(Arg) + 50 L-Asparaginyl-tRNA(Asn) + 21 L-Cysteinyl-tRNA(Cys) + 36 L-Glutaminyl-tRNA(Gln) + 47 Glycyl-tRNA(Gly) + 27 L-Histidyl-tRNA(His) + 93 L-Isoleucyl-tRNA(Ile) + 144 L-Leucyl-tRNA(Leu) + 38 L-Lysine-tRNA (Lys) + 18 L-Methionyl-tRNA (Met) + 77 L-Phenylalanyl-tRNA(Phe) + 70 L-Prolyl-tRNA(Pro) + 70 L-Seryl-tRNA(Ser) + 56 L-Threonyl-tRNA(Thr) + 11 L-Tryptophanyl-tRNA(Trp) + 73 L-Valyl-tRNA(Val) + 53 L-Aspartyl-tRNA(Asp) + 66 L-Glutamyl-tRNA(Glu) => 4450 H+ + 4450 Phosphate + 2225 ADP + 2225 GDP + 37 tRNA(Tyr) + 69 tRNA(Ala) + 56 tRNA(Arg) + 50 tRNA(Asn) + 21 tRNA(Cys) + 36 tRNA(Gln) + 47 tRNA(Gly) + 27 tRNA(His) + 93 tRNA(Ile) + 144 tRNA(Leu) + 38 tRNA(Lys) + 18 tRNA(Met) + 77 tRNA(Phe) + 70 tRNA(Pro) + 70 tRNA(Ser) + 56 tRNA(Thr) + 11 tRNA(Trp) + 73 tRNA(Val) + 53 tRNA(Asp) + 66 tRNA (Glu) + PAS_chr3_0538_peptide  (cytoplasm)

17185. r_PAS_chr3_0614_peptide_translation
   3846 H2O + 1923 ATP + 1923 GTP + 41 L-Tyrosyl-tRNA(Tyr) + 71 L-Alanyl-tRNA(Ala) + 46 L-Arginyl-tRNA(Arg) + 60 L-Asparaginyl-tRNA(Asn) + 11 L-Cysteinyl-tRNA(Cys) + 60 L-Glutaminyl-tRNA(Gln) + 65 Glycyl-tRNA(Gly) + 15 L-Histidyl-tRNA(His) + 50 L-Isoleucyl-tRNA(Ile) + 104 L-Leucyl-tRNA(Leu) + 34 L-Lysine-tRNA (Lys) + 14 L-Methionyl-tRNA (Met) + 38 L-Phenylalanyl-tRNA(Phe) + 73 L-Prolyl-tRNA(Pro) + 70 L-Seryl-tRNA(Ser) + 45 L-Threonyl-tRNA(Thr) + 3 L-Tryptophanyl-tRNA(Trp) + 59 L-Valyl-tRNA(Val) + 49 L-Aspartyl-tRNA(Asp) + 53 L-Glutamyl-tRNA(Glu) => 3846 H+ + 3846 Phosphate + 1923 ADP + 1923 GDP + 41 tRNA(Tyr) + 71 tRNA(Ala) + 46 tRNA(Arg) + 60 tRNA(Asn) + 11 tRNA(Cys) + 60 tRNA(Gln) + 65 tRNA(Gly) + 15 tRNA(His) + 50 tRNA(Ile) + 104 tRNA(Leu) + 34 tRNA(Lys) + 14 tRNA(Met) + 38 tRNA(Phe) + 73 tRNA(Pro) + 70 tRNA(Ser) + 45 tRNA(Thr) + 3 tRNA(Trp) + 59 tRNA(Val) + 49 tRNA(Asp) + 53 tRNA (Glu) + PAS_chr3_0614_peptide  (cytoplasm)

17186. r_PAS_chr3_0685_peptide_translation
   846 H2O + 423 ATP + 423 GTP + 10 L-Tyrosyl-tRNA(Tyr) + 12 L-Alanyl-tRNA(Ala) + 9 L-Arginyl-tRNA(Arg) + 13 L-Asparaginyl-tRNA(Asn) + 4 L-Cysteinyl-tRNA(Cys) + 16 L-Glutaminyl-tRNA(Gln) + 14 Glycyl-tRNA(Gly) + L-Histidyl-tRNA(His) + 11 L-Isoleucyl-tRNA(Ile) + 14 L-Leucyl-tRNA(Leu) + 13 L-Lysine-tRNA (Lys) + 5 L-Methionyl-tRNA (Met) + 18 L-Phenylalanyl-tRNA(Phe) + 4 L-Prolyl-tRNA(Pro) + 15 L-Seryl-tRNA(Ser) + 10 L-Threonyl-tRNA(Thr) + L-Tryptophanyl-tRNA(Trp) + 18 L-Valyl-tRNA(Val) + 12 L-Aspartyl-tRNA(Asp) + 11 L-Glutamyl-tRNA(Glu) => 846 H+ + 846 Phosphate + 423 ADP + 423 GDP + 10 tRNA(Tyr) + 12 tRNA(Ala) + 9 tRNA(Arg) + 13 tRNA(Asn) + 4 tRNA(Cys) + 16 tRNA(Gln) + 14 tRNA(Gly) + tRNA(His) + 11 tRNA(Ile) + 14 tRNA(Leu) + 13 tRNA(Lys) + 5 tRNA(Met) + 18 tRNA(Phe) + 4 tRNA(Pro) + 15 tRNA(Ser) + 10 tRNA(Thr) + tRNA(Trp) + 18 tRNA(Val) + 12 tRNA(Asp) + 11 tRNA (Glu) + PAS_chr3_0685_peptide  (cytoplasm)

17187. r_PAS_chr3_0690_peptide_translation
   1178 H2O + 589 ATP + 589 GTP + 14 L-Tyrosyl-tRNA(Tyr) + 17 L-Alanyl-tRNA(Ala) + 10 L-Arginyl-tRNA(Arg) + 10 L-Asparaginyl-tRNA(Asn) + L-Cysteinyl-tRNA(Cys) + 23 L-Glutaminyl-tRNA(Gln) + 15 Glycyl-tRNA(Gly) + 10 L-Histidyl-tRNA(His) + 20 L-Isoleucyl-tRNA(Ile) + 41 L-Leucyl-tRNA(Leu) + 10 L-Lysine-tRNA (Lys) + 2 L-Methionyl-tRNA (Met) + 11 L-Phenylalanyl-tRNA(Phe) + 5 L-Prolyl-tRNA(Pro) + 31 L-Seryl-tRNA(Ser) + 9 L-Threonyl-tRNA(Thr) + 2 L-Tryptophanyl-tRNA(Trp) + 20 L-Valyl-tRNA(Val) + 14 L-Aspartyl-tRNA(Asp) + 29 L-Glutamyl-tRNA(Glu) => 1178 H+ + 1178 Phosphate + 589 ADP + 589 GDP + 14 tRNA(Tyr) + 17 tRNA(Ala) + 10 tRNA(Arg) + 10 tRNA(Asn) + tRNA(Cys) + 23 tRNA(Gln) + 15 tRNA(Gly) + 10 tRNA(His) + 20 tRNA(Ile) + 41 tRNA(Leu) + 10 tRNA(Lys) + 2 tRNA(Met) + 11 tRNA(Phe) + 5 tRNA(Pro) + 31 tRNA(Ser) + 9 tRNA(Thr) + 2 tRNA(Trp) + 20 tRNA(Val) + 14 tRNA(Asp) + 29 tRNA (Glu) + PAS_chr3_0690_peptide  (cytoplasm)

17188. r_PAS_chr3_0787_peptide_translation
   2322 H2O + 1161 ATP + 1161 GTP + 36 L-Tyrosyl-tRNA(Tyr) + 25 L-Alanyl-tRNA(Ala) + 34 L-Arginyl-tRNA(Arg) + 36 L-Asparaginyl-tRNA(Asn) + 8 L-Cysteinyl-tRNA(Cys) + 18 L-Glutaminyl-tRNA(Gln) + 35 Glycyl-tRNA(Gly) + 16 L-Histidyl-tRNA(His) + 37 L-Isoleucyl-tRNA(Ile) + 52 L-Leucyl-tRNA(Leu) + 34 L-Lysine-tRNA (Lys) + 11 L-Methionyl-tRNA (Met) + 38 L-Phenylalanyl-tRNA(Phe) + 31 L-Prolyl-tRNA(Pro) + 35 L-Seryl-tRNA(Ser) + 24 L-Threonyl-tRNA(Thr) + 9 L-Tryptophanyl-tRNA(Trp) + 28 L-Valyl-tRNA(Val) + 35 L-Aspartyl-tRNA(Asp) + 38 L-Glutamyl-tRNA(Glu) => 2322 H+ + 2322 Phosphate + 1161 ADP + 1161 GDP + 36 tRNA(Tyr) + 25 tRNA(Ala) + 34 tRNA(Arg) + 36 tRNA(Asn) + 8 tRNA(Cys) + 18 tRNA(Gln) + 35 tRNA(Gly) + 16 tRNA(His) + 37 tRNA(Ile) + 52 tRNA(Leu) + 34 tRNA(Lys) + 11 tRNA(Met) + 38 tRNA(Phe) + 31 tRNA(Pro) + 35 tRNA(Ser) + 24 tRNA(Thr) + 9 tRNA(Trp) + 28 tRNA(Val) + 35 tRNA(Asp) + 38 tRNA (Glu) + PAS_chr3_0787_peptide  (cytoplasm)

17189. r_PAS_chr3_0856_peptide_translation
   4122 H2O + 2061 ATP + 2061 GTP + 31 L-Tyrosyl-tRNA(Tyr) + 67 L-Alanyl-tRNA(Ala) + 28 L-Arginyl-tRNA(Arg) + 55 L-Asparaginyl-tRNA(Asn) + 9 L-Cysteinyl-tRNA(Cys) + 49 L-Glutaminyl-tRNA(Gln) + 63 Glycyl-tRNA(Gly) + 19 L-Histidyl-tRNA(His) + 64 L-Isoleucyl-tRNA(Ile) + 106 L-Leucyl-tRNA(Leu) + 81 L-Lysine-tRNA (Lys) + 11 L-Methionyl-tRNA (Met) + 56 L-Phenylalanyl-tRNA(Phe) + 53 L-Prolyl-tRNA(Pro) + 71 L-Seryl-tRNA(Ser) + 49 L-Threonyl-tRNA(Thr) + 8 L-Tryptophanyl-tRNA(Trp) + 58 L-Valyl-tRNA(Val) + 76 L-Aspartyl-tRNA(Asp) + 76 L-Glutamyl-tRNA(Glu) => 4122 H+ + 4122 Phosphate + 2061 ADP + 2061 GDP + 31 tRNA(Tyr) + 67 tRNA(Ala) + 28 tRNA(Arg) + 55 tRNA(Asn) + 9 tRNA(Cys) + 49 tRNA(Gln) + 63 tRNA(Gly) + 19 tRNA(His) + 64 tRNA(Ile) + 106 tRNA(Leu) + 81 tRNA(Lys) + 11 tRNA(Met) + 56 tRNA(Phe) + 53 tRNA(Pro) + 71 tRNA(Ser) + 49 tRNA(Thr) + 8 tRNA(Trp) + 58 tRNA(Val) + 76 tRNA(Asp) + 76 tRNA (Glu) + PAS_chr3_0856_peptide  (cytoplasm)

17190. r_PAS_chr3_0924_peptide_translation
   674 H2O + 337 ATP + 337 GTP + 6 L-Tyrosyl-tRNA(Tyr) + 9 L-Alanyl-tRNA(Ala) + 9 L-Arginyl-tRNA(Arg) + 6 L-Asparaginyl-tRNA(Asn) + 3 L-Cysteinyl-tRNA(Cys) + 6 L-Glutaminyl-tRNA(Gln) + 8 Glycyl-tRNA(Gly) + 2 L-Histidyl-tRNA(His) + 10 L-Isoleucyl-tRNA(Ile) + 17 L-Leucyl-tRNA(Leu) + 10 L-Lysine-tRNA (Lys) + 4 L-Methionyl-tRNA (Met) + 6 L-Phenylalanyl-tRNA(Phe) + 20 L-Prolyl-tRNA(Pro) + 11 L-Seryl-tRNA(Ser) + 4 L-Threonyl-tRNA(Thr) + 3 L-Tryptophanyl-tRNA(Trp) + 9 L-Valyl-tRNA(Val) + 12 L-Aspartyl-tRNA(Asp) + 13 L-Glutamyl-tRNA(Glu) => 674 H+ + 674 Phosphate + 337 ADP + 337 GDP + 6 tRNA(Tyr) + 9 tRNA(Ala) + 9 tRNA(Arg) + 6 tRNA(Asn) + 3 tRNA(Cys) + 6 tRNA(Gln) + 8 tRNA(Gly) + 2 tRNA(His) + 10 tRNA(Ile) + 17 tRNA(Leu) + 10 tRNA(Lys) + 4 tRNA(Met) + 6 tRNA(Phe) + 20 tRNA(Pro) + 11 tRNA(Ser) + 4 tRNA(Thr) + 3 tRNA(Trp) + 9 tRNA(Val) + 12 tRNA(Asp) + 13 tRNA (Glu) + PAS_chr3_0924_peptide  (cytoplasm)

17191. r_PAS_chr3_0990_peptide_translation
   2646 H2O + 1323 ATP + 1323 GTP + 10 L-Tyrosyl-tRNA(Tyr) + 28 L-Alanyl-tRNA(Ala) + 29 L-Arginyl-tRNA(Arg) + 46 L-Asparaginyl-tRNA(Asn) + L-Cysteinyl-tRNA(Cys) + 28 L-Glutaminyl-tRNA(Gln) + 20 Glycyl-tRNA(Gly) + 10 L-Histidyl-tRNA(His) + 44 L-Isoleucyl-tRNA(Ile) + 56 L-Leucyl-tRNA(Leu) + 54 L-Lysine-tRNA (Lys) + 12 L-Methionyl-tRNA (Met) + 26 L-Phenylalanyl-tRNA(Phe) + 27 L-Prolyl-tRNA(Pro) + 64 L-Seryl-tRNA(Ser) + 39 L-Threonyl-tRNA(Thr) + 4 L-Tryptophanyl-tRNA(Trp) + 44 L-Valyl-tRNA(Val) + 51 L-Aspartyl-tRNA(Asp) + 68 L-Glutamyl-tRNA(Glu) => 2646 H+ + 2646 Phosphate + 1323 ADP + 1323 GDP + 10 tRNA(Tyr) + 28 tRNA(Ala) + 29 tRNA(Arg) + 46 tRNA(Asn) + tRNA(Cys) + 28 tRNA(Gln) + 20 tRNA(Gly) + 10 tRNA(His) + 44 tRNA(Ile) + 56 tRNA(Leu) + 54 tRNA(Lys) + 12 tRNA(Met) + 26 tRNA(Phe) + 27 tRNA(Pro) + 64 tRNA(Ser) + 39 tRNA(Thr) + 4 tRNA(Trp) + 44 tRNA(Val) + 51 tRNA(Asp) + 68 tRNA (Glu) + PAS_chr3_0990_peptide  (cytoplasm)

17192. r_PAS_chr3_1014_peptide_translation
   1138 H2O + 569 ATP + 569 GTP + 7 L-Tyrosyl-tRNA(Tyr) + 19 L-Alanyl-tRNA(Ala) + 10 L-Arginyl-tRNA(Arg) + 10 L-Asparaginyl-tRNA(Asn) + 2 L-Cysteinyl-tRNA(Cys) + 11 L-Glutaminyl-tRNA(Gln) + 19 Glycyl-tRNA(Gly) + L-Histidyl-tRNA(His) + 20 L-Isoleucyl-tRNA(Ile) + 30 L-Leucyl-tRNA(Leu) + 30 L-Lysine-tRNA (Lys) + 4 L-Methionyl-tRNA (Met) + 19 L-Phenylalanyl-tRNA(Phe) + 15 L-Prolyl-tRNA(Pro) + 23 L-Seryl-tRNA(Ser) + 16 L-Threonyl-tRNA(Thr) + 4 L-Tryptophanyl-tRNA(Trp) + 21 L-Valyl-tRNA(Val) + 9 L-Aspartyl-tRNA(Asp) + 14 L-Glutamyl-tRNA(Glu) => 1138 H+ + 1138 Phosphate + 569 ADP + 569 GDP + 7 tRNA(Tyr) + 19 tRNA(Ala) + 10 tRNA(Arg) + 10 tRNA(Asn) + 2 tRNA(Cys) + 11 tRNA(Gln) + 19 tRNA(Gly) + tRNA(His) + 20 tRNA(Ile) + 30 tRNA(Leu) + 30 tRNA(Lys) + 4 tRNA(Met) + 19 tRNA(Phe) + 15 tRNA(Pro) + 23 tRNA(Ser) + 16 tRNA(Thr) + 4 tRNA(Trp) + 21 tRNA(Val) + 9 tRNA(Asp) + 14 tRNA (Glu) + PAS_chr3_1014_peptide  (cytoplasm)

17193. r_PAS_chr3_1018_peptide_translation
   2726 H2O + 1363 ATP + 1363 GTP + 48 L-Tyrosyl-tRNA(Tyr) + 65 L-Alanyl-tRNA(Ala) + 26 L-Arginyl-tRNA(Arg) + 39 L-Asparaginyl-tRNA(Asn) + 9 L-Cysteinyl-tRNA(Cys) + 30 L-Glutaminyl-tRNA(Gln) + 31 Glycyl-tRNA(Gly) + 16 L-Histidyl-tRNA(His) + 34 L-Isoleucyl-tRNA(Ile) + 90 L-Leucyl-tRNA(Leu) + 32 L-Lysine-tRNA (Lys) + 20 L-Methionyl-tRNA (Met) + 29 L-Phenylalanyl-tRNA(Phe) + 30 L-Prolyl-tRNA(Pro) + 44 L-Seryl-tRNA(Ser) + 33 L-Threonyl-tRNA(Thr) + 3 L-Tryptophanyl-tRNA(Trp) + 29 L-Valyl-tRNA(Val) + 37 L-Aspartyl-tRNA(Asp) + 36 L-Glutamyl-tRNA(Glu) => 2726 H+ + 2726 Phosphate + 1363 ADP + 1363 GDP + 48 tRNA(Tyr) + 65 tRNA(Ala) + 26 tRNA(Arg) + 39 tRNA(Asn) + 9 tRNA(Cys) + 30 tRNA(Gln) + 31 tRNA(Gly) + 16 tRNA(His) + 34 tRNA(Ile) + 90 tRNA(Leu) + 32 tRNA(Lys) + 20 tRNA(Met) + 29 tRNA(Phe) + 30 tRNA(Pro) + 44 tRNA(Ser) + 33 tRNA(Thr) + 3 tRNA(Trp) + 29 tRNA(Val) + 37 tRNA(Asp) + 36 tRNA (Glu) + PAS_chr3_1018_peptide  (cytoplasm)

17194. r_PAS_chr3_1098_peptide_translation
   766 H2O + 383 ATP + 383 GTP + 8 L-Tyrosyl-tRNA(Tyr) + 7 L-Alanyl-tRNA(Ala) + 8 L-Arginyl-tRNA(Arg) + 12 L-Asparaginyl-tRNA(Asn) + 4 L-Cysteinyl-tRNA(Cys) + 9 L-Glutaminyl-tRNA(Gln) + 11 Glycyl-tRNA(Gly) + 5 L-Histidyl-tRNA(His) + 12 L-Isoleucyl-tRNA(Ile) + 22 L-Leucyl-tRNA(Leu) + 9 L-Lysine-tRNA (Lys) + 4 L-Methionyl-tRNA (Met) + 6 L-Phenylalanyl-tRNA(Phe) + 5 L-Prolyl-tRNA(Pro) + 13 L-Seryl-tRNA(Ser) + 15 L-Threonyl-tRNA(Thr) + 2 L-Tryptophanyl-tRNA(Trp) + 14 L-Valyl-tRNA(Val) + 12 L-Aspartyl-tRNA(Asp) + 13 L-Glutamyl-tRNA(Glu) => 766 H+ + 766 Phosphate + 383 ADP + 383 GDP + 8 tRNA(Tyr) + 7 tRNA(Ala) + 8 tRNA(Arg) + 12 tRNA(Asn) + 4 tRNA(Cys) + 9 tRNA(Gln) + 11 tRNA(Gly) + 5 tRNA(His) + 12 tRNA(Ile) + 22 tRNA(Leu) + 9 tRNA(Lys) + 4 tRNA(Met) + 6 tRNA(Phe) + 5 tRNA(Pro) + 13 tRNA(Ser) + 15 tRNA(Thr) + 2 tRNA(Trp) + 14 tRNA(Val) + 12 tRNA(Asp) + 13 tRNA (Glu) + PAS_chr3_1098_peptide  (cytoplasm)

17195. r_PAS_chr3_1167_peptide_translation
   818 H2O + 409 ATP + 409 GTP + 9 L-Tyrosyl-tRNA(Tyr) + 12 L-Alanyl-tRNA(Ala) + 8 L-Arginyl-tRNA(Arg) + 11 L-Asparaginyl-tRNA(Asn) + 3 L-Cysteinyl-tRNA(Cys) + 12 L-Glutaminyl-tRNA(Gln) + 16 Glycyl-tRNA(Gly) + L-Histidyl-tRNA(His) + 16 L-Isoleucyl-tRNA(Ile) + 17 L-Leucyl-tRNA(Leu) + 13 L-Lysine-tRNA (Lys) + 5 L-Methionyl-tRNA (Met) + 8 L-Phenylalanyl-tRNA(Phe) + L-Prolyl-tRNA(Pro) + 17 L-Seryl-tRNA(Ser) + 14 L-Threonyl-tRNA(Thr) + 2 L-Tryptophanyl-tRNA(Trp) + 13 L-Valyl-tRNA(Val) + 15 L-Aspartyl-tRNA(Asp) + 11 L-Glutamyl-tRNA(Glu) => 818 H+ + 818 Phosphate + 409 ADP + 409 GDP + 9 tRNA(Tyr) + 12 tRNA(Ala) + 8 tRNA(Arg) + 11 tRNA(Asn) + 3 tRNA(Cys) + 12 tRNA(Gln) + 16 tRNA(Gly) + tRNA(His) + 16 tRNA(Ile) + 17 tRNA(Leu) + 13 tRNA(Lys) + 5 tRNA(Met) + 8 tRNA(Phe) + tRNA(Pro) + 17 tRNA(Ser) + 14 tRNA(Thr) + 2 tRNA(Trp) + 13 tRNA(Val) + 15 tRNA(Asp) + 11 tRNA (Glu) + PAS_chr3_1167_peptide  (cytoplasm)

17196. r_PAS_chr3_1229_peptide_translation
   3598 H2O + 1799 ATP + 1799 GTP + 38 L-Tyrosyl-tRNA(Tyr) + 26 L-Alanyl-tRNA(Ala) + 35 L-Arginyl-tRNA(Arg) + 69 L-Asparaginyl-tRNA(Asn) + 9 L-Cysteinyl-tRNA(Cys) + 46 L-Glutaminyl-tRNA(Gln) + 26 Glycyl-tRNA(Gly) + 22 L-Histidyl-tRNA(His) + 64 L-Isoleucyl-tRNA(Ile) + 127 L-Leucyl-tRNA(Leu) + 64 L-Lysine-tRNA (Lys) + 14 L-Methionyl-tRNA (Met) + 44 L-Phenylalanyl-tRNA(Phe) + 20 L-Prolyl-tRNA(Pro) + 70 L-Seryl-tRNA(Ser) + 44 L-Threonyl-tRNA(Thr) + 7 L-Tryptophanyl-tRNA(Trp) + 46 L-Valyl-tRNA(Val) + 71 L-Aspartyl-tRNA(Asp) + 57 L-Glutamyl-tRNA(Glu) => 3598 H+ + 3598 Phosphate + 1799 ADP + 1799 GDP + 38 tRNA(Tyr) + 26 tRNA(Ala) + 35 tRNA(Arg) + 69 tRNA(Asn) + 9 tRNA(Cys) + 46 tRNA(Gln) + 26 tRNA(Gly) + 22 tRNA(His) + 64 tRNA(Ile) + 127 tRNA(Leu) + 64 tRNA(Lys) + 14 tRNA(Met) + 44 tRNA(Phe) + 20 tRNA(Pro) + 70 tRNA(Ser) + 44 tRNA(Thr) + 7 tRNA(Trp) + 46 tRNA(Val) + 71 tRNA(Asp) + 57 tRNA (Glu) + PAS_chr3_1229_peptide  (cytoplasm)

17197. r_PAS_chr3_1259_peptide_translation
   1078 H2O + 539 ATP + 539 GTP + 8 L-Tyrosyl-tRNA(Tyr) + 17 L-Alanyl-tRNA(Ala) + 22 L-Arginyl-tRNA(Arg) + 16 L-Asparaginyl-tRNA(Asn) + 8 L-Cysteinyl-tRNA(Cys) + 9 L-Glutaminyl-tRNA(Gln) + 12 Glycyl-tRNA(Gly) + 3 L-Histidyl-tRNA(His) + 14 L-Isoleucyl-tRNA(Ile) + 29 L-Leucyl-tRNA(Leu) + 13 L-Lysine-tRNA (Lys) + 4 L-Methionyl-tRNA (Met) + 14 L-Phenylalanyl-tRNA(Phe) + 5 L-Prolyl-tRNA(Pro) + 20 L-Seryl-tRNA(Ser) + 14 L-Threonyl-tRNA(Thr) + 3 L-Tryptophanyl-tRNA(Trp) + 25 L-Valyl-tRNA(Val) + 10 L-Aspartyl-tRNA(Asp) + 23 L-Glutamyl-tRNA(Glu) => 1078 H+ + 1078 Phosphate + 539 ADP + 539 GDP + 8 tRNA(Tyr) + 17 tRNA(Ala) + 22 tRNA(Arg) + 16 tRNA(Asn) + 8 tRNA(Cys) + 9 tRNA(Gln) + 12 tRNA(Gly) + 3 tRNA(His) + 14 tRNA(Ile) + 29 tRNA(Leu) + 13 tRNA(Lys) + 4 tRNA(Met) + 14 tRNA(Phe) + 5 tRNA(Pro) + 20 tRNA(Ser) + 14 tRNA(Thr) + 3 tRNA(Trp) + 25 tRNA(Val) + 10 tRNA(Asp) + 23 tRNA (Glu) + PAS_chr3_1259_peptide  (cytoplasm)

17198. r_PAS_chr4_0078_peptide_translation
   2910 H2O + 1455 ATP + 1455 GTP + 13 L-Tyrosyl-tRNA(Tyr) + 35 L-Alanyl-tRNA(Ala) + 38 L-Arginyl-tRNA(Arg) + 43 L-Asparaginyl-tRNA(Asn) + 6 L-Cysteinyl-tRNA(Cys) + 44 L-Glutaminyl-tRNA(Gln) + 24 Glycyl-tRNA(Gly) + 21 L-Histidyl-tRNA(His) + 46 L-Isoleucyl-tRNA(Ile) + 85 L-Leucyl-tRNA(Leu) + 60 L-Lysine-tRNA (Lys) + 15 L-Methionyl-tRNA (Met) + 29 L-Phenylalanyl-tRNA(Phe) + 24 L-Prolyl-tRNA(Pro) + 72 L-Seryl-tRNA(Ser) + 41 L-Threonyl-tRNA(Thr) + 5 L-Tryptophanyl-tRNA(Trp) + 31 L-Valyl-tRNA(Val) + 48 L-Aspartyl-tRNA(Asp) + 47 L-Glutamyl-tRNA(Glu) => 2910 H+ + 2910 Phosphate + 1455 ADP + 1455 GDP + 13 tRNA(Tyr) + 35 tRNA(Ala) + 38 tRNA(Arg) + 43 tRNA(Asn) + 6 tRNA(Cys) + 44 tRNA(Gln) + 24 tRNA(Gly) + 21 tRNA(His) + 46 tRNA(Ile) + 85 tRNA(Leu) + 60 tRNA(Lys) + 15 tRNA(Met) + 29 tRNA(Phe) + 24 tRNA(Pro) + 72 tRNA(Ser) + 41 tRNA(Thr) + 5 tRNA(Trp) + 31 tRNA(Val) + 48 tRNA(Asp) + 47 tRNA (Glu) + PAS_chr4_0078_peptide  (cytoplasm)

17199. r_PAS_chr4_0088_peptide_translation
   5622 H2O + 2811 ATP + 2811 GTP + 35 L-Tyrosyl-tRNA(Tyr) + 59 L-Alanyl-tRNA(Ala) + 51 L-Arginyl-tRNA(Arg) + 76 L-Asparaginyl-tRNA(Asn) + 12 L-Cysteinyl-tRNA(Cys) + 79 L-Glutaminyl-tRNA(Gln) + 47 Glycyl-tRNA(Gly) + 22 L-Histidyl-tRNA(His) + 93 L-Isoleucyl-tRNA(Ile) + 189 L-Leucyl-tRNA(Leu) + 106 L-Lysine-tRNA (Lys) + 23 L-Methionyl-tRNA (Met) + 42 L-Phenylalanyl-tRNA(Phe) + 43 L-Prolyl-tRNA(Pro) + 123 L-Seryl-tRNA(Ser) + 69 L-Threonyl-tRNA(Thr) + 4 L-Tryptophanyl-tRNA(Trp) + 70 L-Valyl-tRNA(Val) + 90 L-Aspartyl-tRNA(Asp) + 172 L-Glutamyl-tRNA(Glu) => 5622 H+ + 5622 Phosphate + 2811 ADP + 2811 GDP + 35 tRNA(Tyr) + 59 tRNA(Ala) + 51 tRNA(Arg) + 76 tRNA(Asn) + 12 tRNA(Cys) + 79 tRNA(Gln) + 47 tRNA(Gly) + 22 tRNA(His) + 93 tRNA(Ile) + 189 tRNA(Leu) + 106 tRNA(Lys) + 23 tRNA(Met) + 42 tRNA(Phe) + 43 tRNA(Pro) + 123 tRNA(Ser) + 69 tRNA(Thr) + 4 tRNA(Trp) + 70 tRNA(Val) + 90 tRNA(Asp) + 172 tRNA (Glu) + PAS_chr4_0088_peptide  (cytoplasm)

17200. r_PAS_chr4_0103_peptide_translation
   1490 H2O + 745 ATP + 745 GTP + 19 L-Tyrosyl-tRNA(Tyr) + 27 L-Alanyl-tRNA(Ala) + 18 L-Arginyl-tRNA(Arg) + 16 L-Asparaginyl-tRNA(Asn) + L-Cysteinyl-tRNA(Cys) + 13 L-Glutaminyl-tRNA(Gln) + 19 Glycyl-tRNA(Gly) + 11 L-Histidyl-tRNA(His) + 14 L-Isoleucyl-tRNA(Ile) + 42 L-Leucyl-tRNA(Leu) + 26 L-Lysine-tRNA (Lys) + 13 L-Methionyl-tRNA (Met) + 16 L-Phenylalanyl-tRNA(Phe) + 21 L-Prolyl-tRNA(Pro) + 23 L-Seryl-tRNA(Ser) + 18 L-Threonyl-tRNA(Thr) + 5 L-Tryptophanyl-tRNA(Trp) + 27 L-Valyl-tRNA(Val) + 16 L-Aspartyl-tRNA(Asp) + 27 L-Glutamyl-tRNA(Glu) => 1490 H+ + 1490 Phosphate + 745 ADP + 745 GDP + 19 tRNA(Tyr) + 27 tRNA(Ala) + 18 tRNA(Arg) + 16 tRNA(Asn) + tRNA(Cys) + 13 tRNA(Gln) + 19 tRNA(Gly) + 11 tRNA(His) + 14 tRNA(Ile) + 42 tRNA(Leu) + 26 tRNA(Lys) + 13 tRNA(Met) + 16 tRNA(Phe) + 21 tRNA(Pro) + 23 tRNA(Ser) + 18 tRNA(Thr) + 5 tRNA(Trp) + 27 tRNA(Val) + 16 tRNA(Asp) + 27 tRNA (Glu) + PAS_chr4_0103_peptide  (cytoplasm)

17201. r_PAS_chr4_0156_peptide_translation
   2118 H2O + 1059 ATP + 1059 GTP + 15 L-Tyrosyl-tRNA(Tyr) + 29 L-Alanyl-tRNA(Ala) + 28 L-Arginyl-tRNA(Arg) + 33 L-Asparaginyl-tRNA(Asn) + 9 L-Cysteinyl-tRNA(Cys) + 24 L-Glutaminyl-tRNA(Gln) + 19 Glycyl-tRNA(Gly) + 11 L-Histidyl-tRNA(His) + 40 L-Isoleucyl-tRNA(Ile) + 65 L-Leucyl-tRNA(Leu) + 17 L-Lysine-tRNA (Lys) + 14 L-Methionyl-tRNA (Met) + 25 L-Phenylalanyl-tRNA(Phe) + 19 L-Prolyl-tRNA(Pro) + 55 L-Seryl-tRNA(Ser) + 29 L-Threonyl-tRNA(Thr) + 9 L-Tryptophanyl-tRNA(Trp) + 36 L-Valyl-tRNA(Val) + 28 L-Aspartyl-tRNA(Asp) + 24 L-Glutamyl-tRNA(Glu) => 2118 H+ + 2118 Phosphate + 1059 ADP + 1059 GDP + 15 tRNA(Tyr) + 29 tRNA(Ala) + 28 tRNA(Arg) + 33 tRNA(Asn) + 9 tRNA(Cys) + 24 tRNA(Gln) + 19 tRNA(Gly) + 11 tRNA(His) + 40 tRNA(Ile) + 65 tRNA(Leu) + 17 tRNA(Lys) + 14 tRNA(Met) + 25 tRNA(Phe) + 19 tRNA(Pro) + 55 tRNA(Ser) + 29 tRNA(Thr) + 9 tRNA(Trp) + 36 tRNA(Val) + 28 tRNA(Asp) + 24 tRNA (Glu) + PAS_chr4_0156_peptide  (cytoplasm)

17202. r_PAS_chr4_0225_peptide_translation
   3634 H2O + 1817 ATP + 1817 GTP + 25 L-Tyrosyl-tRNA(Tyr) + 65 L-Alanyl-tRNA(Ala) + 33 L-Arginyl-tRNA(Arg) + 49 L-Asparaginyl-tRNA(Asn) + 11 L-Cysteinyl-tRNA(Cys) + 25 L-Glutaminyl-tRNA(Gln) + 34 Glycyl-tRNA(Gly) + 17 L-Histidyl-tRNA(His) + 61 L-Isoleucyl-tRNA(Ile) + 96 L-Leucyl-tRNA(Leu) + 57 L-Lysine-tRNA (Lys) + 17 L-Methionyl-tRNA (Met) + 47 L-Phenylalanyl-tRNA(Phe) + 29 L-Prolyl-tRNA(Pro) + 95 L-Seryl-tRNA(Ser) + 50 L-Threonyl-tRNA(Thr) + 2 L-Tryptophanyl-tRNA(Trp) + 74 L-Valyl-tRNA(Val) + 52 L-Aspartyl-tRNA(Asp) + 69 L-Glutamyl-tRNA(Glu) => 3634 H+ + 3634 Phosphate + 1817 ADP + 1817 GDP + 25 tRNA(Tyr) + 65 tRNA(Ala) + 33 tRNA(Arg) + 49 tRNA(Asn) + 11 tRNA(Cys) + 25 tRNA(Gln) + 34 tRNA(Gly) + 17 tRNA(His) + 61 tRNA(Ile) + 96 tRNA(Leu) + 57 tRNA(Lys) + 17 tRNA(Met) + 47 tRNA(Phe) + 29 tRNA(Pro) + 95 tRNA(Ser) + 50 tRNA(Thr) + 2 tRNA(Trp) + 74 tRNA(Val) + 52 tRNA(Asp) + 69 tRNA (Glu) + PAS_chr4_0225_peptide  (cytoplasm)

17203. r_PAS_chr4_0261_peptide_translation
   1530 H2O + 765 ATP + 765 GTP + 19 L-Tyrosyl-tRNA(Tyr) + 19 L-Alanyl-tRNA(Ala) + 20 L-Arginyl-tRNA(Arg) + 27 L-Asparaginyl-tRNA(Asn) + 4 L-Cysteinyl-tRNA(Cys) + 12 L-Glutaminyl-tRNA(Gln) + 16 Glycyl-tRNA(Gly) + 9 L-Histidyl-tRNA(His) + 21 L-Isoleucyl-tRNA(Ile) + 41 L-Leucyl-tRNA(Leu) + 19 L-Lysine-tRNA (Lys) + 10 L-Methionyl-tRNA (Met) + 21 L-Phenylalanyl-tRNA(Phe) + 11 L-Prolyl-tRNA(Pro) + 34 L-Seryl-tRNA(Ser) + 23 L-Threonyl-tRNA(Thr) + 3 L-Tryptophanyl-tRNA(Trp) + 20 L-Valyl-tRNA(Val) + 31 L-Aspartyl-tRNA(Asp) + 22 L-Glutamyl-tRNA(Glu) => 1530 H+ + 1530 Phosphate + 765 ADP + 765 GDP + 19 tRNA(Tyr) + 19 tRNA(Ala) + 20 tRNA(Arg) + 27 tRNA(Asn) + 4 tRNA(Cys) + 12 tRNA(Gln) + 16 tRNA(Gly) + 9 tRNA(His) + 21 tRNA(Ile) + 41 tRNA(Leu) + 19 tRNA(Lys) + 10 tRNA(Met) + 21 tRNA(Phe) + 11 tRNA(Pro) + 34 tRNA(Ser) + 23 tRNA(Thr) + 3 tRNA(Trp) + 20 tRNA(Val) + 31 tRNA(Asp) + 22 tRNA (Glu) + PAS_chr4_0261_peptide  (cytoplasm)

17204. r_PAS_chr4_0297_peptide_translation
   2294 H2O + 1147 ATP + 1147 GTP + 10 L-Tyrosyl-tRNA(Tyr) + 37 L-Alanyl-tRNA(Ala) + 22 L-Arginyl-tRNA(Arg) + 35 L-Asparaginyl-tRNA(Asn) + 4 L-Cysteinyl-tRNA(Cys) + 33 L-Glutaminyl-tRNA(Gln) + 27 Glycyl-tRNA(Gly) + 9 L-Histidyl-tRNA(His) + 31 L-Isoleucyl-tRNA(Ile) + 61 L-Leucyl-tRNA(Leu) + 42 L-Lysine-tRNA (Lys) + 8 L-Methionyl-tRNA (Met) + 24 L-Phenylalanyl-tRNA(Phe) + 27 L-Prolyl-tRNA(Pro) + 59 L-Seryl-tRNA(Ser) + 28 L-Threonyl-tRNA(Thr) + 4 L-Tryptophanyl-tRNA(Trp) + 36 L-Valyl-tRNA(Val) + 39 L-Aspartyl-tRNA(Asp) + 37 L-Glutamyl-tRNA(Glu) => 2294 H+ + 2294 Phosphate + 1147 ADP + 1147 GDP + 10 tRNA(Tyr) + 37 tRNA(Ala) + 22 tRNA(Arg) + 35 tRNA(Asn) + 4 tRNA(Cys) + 33 tRNA(Gln) + 27 tRNA(Gly) + 9 tRNA(His) + 31 tRNA(Ile) + 61 tRNA(Leu) + 42 tRNA(Lys) + 8 tRNA(Met) + 24 tRNA(Phe) + 27 tRNA(Pro) + 59 tRNA(Ser) + 28 tRNA(Thr) + 4 tRNA(Trp) + 36 tRNA(Val) + 39 tRNA(Asp) + 37 tRNA (Glu) + PAS_chr4_0297_peptide  (cytoplasm)

17205. r_PAS_chr4_0322_peptide_translation
   2078 H2O + 1039 ATP + 1039 GTP + 6 L-Tyrosyl-tRNA(Tyr) + 37 L-Alanyl-tRNA(Ala) + 20 L-Arginyl-tRNA(Arg) + 25 L-Asparaginyl-tRNA(Asn) + 4 L-Cysteinyl-tRNA(Cys) + 36 L-Glutaminyl-tRNA(Gln) + 51 Glycyl-tRNA(Gly) + 3 L-Histidyl-tRNA(His) + 31 L-Isoleucyl-tRNA(Ile) + 34 L-Leucyl-tRNA(Leu) + 46 L-Lysine-tRNA (Lys) + 47 L-Methionyl-tRNA (Met) + 21 L-Phenylalanyl-tRNA(Phe) + 14 L-Prolyl-tRNA(Pro) + 33 L-Seryl-tRNA(Ser) + 23 L-Threonyl-tRNA(Thr) + 31 L-Valyl-tRNA(Val) + 26 L-Aspartyl-tRNA(Asp) + 31 L-Glutamyl-tRNA(Glu) => 2078 H+ + 2078 Phosphate + 1039 ADP + 1039 GDP + 6 tRNA(Tyr) + 37 tRNA(Ala) + 20 tRNA(Arg) + 25 tRNA(Asn) + 4 tRNA(Cys) + 36 tRNA(Gln) + 51 tRNA(Gly) + 3 tRNA(His) + 31 tRNA(Ile) + 34 tRNA(Leu) + 46 tRNA(Lys) + 47 tRNA(Met) + 21 tRNA(Phe) + 14 tRNA(Pro) + 33 tRNA(Ser) + 23 tRNA(Thr) + 31 tRNA(Val) + 26 tRNA(Asp) + 31 tRNA (Glu) + PAS_chr4_0322_peptide  (cytoplasm)

17206. r_PAS_chr4_0395_peptide_translation
   2662 H2O + 1331 ATP + 1331 GTP + 21 L-Tyrosyl-tRNA(Tyr) + 46 L-Alanyl-tRNA(Ala) + 14 L-Arginyl-tRNA(Arg) + 23 L-Asparaginyl-tRNA(Asn) + 3 L-Cysteinyl-tRNA(Cys) + 21 L-Glutaminyl-tRNA(Gln) + 29 Glycyl-tRNA(Gly) + 11 L-Histidyl-tRNA(His) + 43 L-Isoleucyl-tRNA(Ile) + 69 L-Leucyl-tRNA(Leu) + 58 L-Lysine-tRNA (Lys) + 5 L-Methionyl-tRNA (Met) + 24 L-Phenylalanyl-tRNA(Phe) + 31 L-Prolyl-tRNA(Pro) + 60 L-Seryl-tRNA(Ser) + 38 L-Threonyl-tRNA(Thr) + 7 L-Tryptophanyl-tRNA(Trp) + 60 L-Valyl-tRNA(Val) + 48 L-Aspartyl-tRNA(Asp) + 54 L-Glutamyl-tRNA(Glu) => 2662 H+ + 2662 Phosphate + 1331 ADP + 1331 GDP + 21 tRNA(Tyr) + 46 tRNA(Ala) + 14 tRNA(Arg) + 23 tRNA(Asn) + 3 tRNA(Cys) + 21 tRNA(Gln) + 29 tRNA(Gly) + 11 tRNA(His) + 43 tRNA(Ile) + 69 tRNA(Leu) + 58 tRNA(Lys) + 5 tRNA(Met) + 24 tRNA(Phe) + 31 tRNA(Pro) + 60 tRNA(Ser) + 38 tRNA(Thr) + 7 tRNA(Trp) + 60 tRNA(Val) + 48 tRNA(Asp) + 54 tRNA (Glu) + PAS_chr4_0395_peptide  (cytoplasm)

17207. r_PAS_chr4_0403_peptide_translation
   798 H2O + 399 ATP + 399 GTP + 10 L-Tyrosyl-tRNA(Tyr) + 8 L-Alanyl-tRNA(Ala) + 7 L-Arginyl-tRNA(Arg) + 8 L-Asparaginyl-tRNA(Asn) + 16 L-Glutaminyl-tRNA(Gln) + 4 Glycyl-tRNA(Gly) + L-Histidyl-tRNA(His) + 16 L-Isoleucyl-tRNA(Ile) + 25 L-Leucyl-tRNA(Leu) + 18 L-Lysine-tRNA (Lys) + 3 L-Methionyl-tRNA (Met) + 11 L-Phenylalanyl-tRNA(Phe) + 10 L-Prolyl-tRNA(Pro) + 17 L-Seryl-tRNA(Ser) + 11 L-Threonyl-tRNA(Thr) + 5 L-Tryptophanyl-tRNA(Trp) + 13 L-Valyl-tRNA(Val) + 8 L-Aspartyl-tRNA(Asp) + 8 L-Glutamyl-tRNA(Glu) => 798 H+ + 798 Phosphate + 399 ADP + 399 GDP + 10 tRNA(Tyr) + 8 tRNA(Ala) + 7 tRNA(Arg) + 8 tRNA(Asn) + 16 tRNA(Gln) + 4 tRNA(Gly) + tRNA(His) + 16 tRNA(Ile) + 25 tRNA(Leu) + 18 tRNA(Lys) + 3 tRNA(Met) + 11 tRNA(Phe) + 10 tRNA(Pro) + 17 tRNA(Ser) + 11 tRNA(Thr) + 5 tRNA(Trp) + 13 tRNA(Val) + 8 tRNA(Asp) + 8 tRNA (Glu) + PAS_chr4_0403_peptide  (cytoplasm)

17208. r_PAS_chr4_0484_peptide_translation
   3574 H2O + 1787 ATP + 1787 GTP + 29 L-Tyrosyl-tRNA(Tyr) + 51 L-Alanyl-tRNA(Ala) + 40 L-Arginyl-tRNA(Arg) + 35 L-Asparaginyl-tRNA(Asn) + 12 L-Cysteinyl-tRNA(Cys) + 48 L-Glutaminyl-tRNA(Gln) + 52 Glycyl-tRNA(Gly) + 22 L-Histidyl-tRNA(His) + 49 L-Isoleucyl-tRNA(Ile) + 100 L-Leucyl-tRNA(Leu) + 41 L-Lysine-tRNA (Lys) + 22 L-Methionyl-tRNA (Met) + 40 L-Phenylalanyl-tRNA(Phe) + 57 L-Prolyl-tRNA(Pro) + 95 L-Seryl-tRNA(Ser) + 51 L-Threonyl-tRNA(Thr) + 3 L-Tryptophanyl-tRNA(Trp) + 62 L-Valyl-tRNA(Val) + 50 L-Aspartyl-tRNA(Asp) + 34 L-Glutamyl-tRNA(Glu) => 3574 H+ + 3574 Phosphate + 1787 ADP + 1787 GDP + 29 tRNA(Tyr) + 51 tRNA(Ala) + 40 tRNA(Arg) + 35 tRNA(Asn) + 12 tRNA(Cys) + 48 tRNA(Gln) + 52 tRNA(Gly) + 22 tRNA(His) + 49 tRNA(Ile) + 100 tRNA(Leu) + 41 tRNA(Lys) + 22 tRNA(Met) + 40 tRNA(Phe) + 57 tRNA(Pro) + 95 tRNA(Ser) + 51 tRNA(Thr) + 3 tRNA(Trp) + 62 tRNA(Val) + 50 tRNA(Asp) + 34 tRNA (Glu) + PAS_chr4_0484_peptide  (cytoplasm)

17209. r_PAS_chr4_0552_peptide_translation
   2586 H2O + 1293 ATP + 1293 GTP + 10 L-Tyrosyl-tRNA(Tyr) + 70 L-Alanyl-tRNA(Ala) + 26 L-Arginyl-tRNA(Arg) + 33 L-Asparaginyl-tRNA(Asn) + 3 L-Cysteinyl-tRNA(Cys) + 22 L-Glutaminyl-tRNA(Gln) + 52 Glycyl-tRNA(Gly) + 4 L-Histidyl-tRNA(His) + 39 L-Isoleucyl-tRNA(Ile) + 46 L-Leucyl-tRNA(Leu) + 50 L-Lysine-tRNA (Lys) + 10 L-Methionyl-tRNA (Met) + 30 L-Phenylalanyl-tRNA(Phe) + 26 L-Prolyl-tRNA(Pro) + 37 L-Seryl-tRNA(Ser) + 47 L-Threonyl-tRNA(Thr) + L-Tryptophanyl-tRNA(Trp) + 40 L-Valyl-tRNA(Val) + 46 L-Aspartyl-tRNA(Asp) + 54 L-Glutamyl-tRNA(Glu) => 2586 H+ + 2586 Phosphate + 1293 ADP + 1293 GDP + 10 tRNA(Tyr) + 70 tRNA(Ala) + 26 tRNA(Arg) + 33 tRNA(Asn) + 3 tRNA(Cys) + 22 tRNA(Gln) + 52 tRNA(Gly) + 4 tRNA(His) + 39 tRNA(Ile) + 46 tRNA(Leu) + 50 tRNA(Lys) + 10 tRNA(Met) + 30 tRNA(Phe) + 26 tRNA(Pro) + 37 tRNA(Ser) + 47 tRNA(Thr) + tRNA(Trp) + 40 tRNA(Val) + 46 tRNA(Asp) + 54 tRNA (Glu) + PAS_chr4_0552_peptide  (cytoplasm)

17210. r_PAS_chr4_0600_peptide_translation
   3134 H2O + 1567 ATP + 1567 GTP + 36 L-Tyrosyl-tRNA(Tyr) + 54 L-Alanyl-tRNA(Ala) + 35 L-Arginyl-tRNA(Arg) + 40 L-Asparaginyl-tRNA(Asn) + 17 L-Cysteinyl-tRNA(Cys) + 31 L-Glutaminyl-tRNA(Gln) + 40 Glycyl-tRNA(Gly) + 13 L-Histidyl-tRNA(His) + 44 L-Isoleucyl-tRNA(Ile) + 72 L-Leucyl-tRNA(Leu) + 36 L-Lysine-tRNA (Lys) + 14 L-Methionyl-tRNA (Met) + 35 L-Phenylalanyl-tRNA(Phe) + 41 L-Prolyl-tRNA(Pro) + 71 L-Seryl-tRNA(Ser) + 61 L-Threonyl-tRNA(Thr) + 7 L-Tryptophanyl-tRNA(Trp) + 51 L-Valyl-tRNA(Val) + 43 L-Aspartyl-tRNA(Asp) + 42 L-Glutamyl-tRNA(Glu) => 3134 H+ + 3134 Phosphate + 1567 ADP + 1567 GDP + 36 tRNA(Tyr) + 54 tRNA(Ala) + 35 tRNA(Arg) + 40 tRNA(Asn) + 17 tRNA(Cys) + 31 tRNA(Gln) + 40 tRNA(Gly) + 13 tRNA(His) + 44 tRNA(Ile) + 72 tRNA(Leu) + 36 tRNA(Lys) + 14 tRNA(Met) + 35 tRNA(Phe) + 41 tRNA(Pro) + 71 tRNA(Ser) + 61 tRNA(Thr) + 7 tRNA(Trp) + 51 tRNA(Val) + 43 tRNA(Asp) + 42 tRNA (Glu) + PAS_chr4_0600_peptide  (cytoplasm)

17211. r_PAS_chr4_0606_peptide_translation
   4158 H2O + 2079 ATP + 2079 GTP + 20 L-Tyrosyl-tRNA(Tyr) + 56 L-Alanyl-tRNA(Ala) + 17 L-Arginyl-tRNA(Arg) + 44 L-Asparaginyl-tRNA(Asn) + 6 L-Cysteinyl-tRNA(Cys) + 34 L-Glutaminyl-tRNA(Gln) + 42 Glycyl-tRNA(Gly) + 20 L-Histidyl-tRNA(His) + 66 L-Isoleucyl-tRNA(Ile) + 75 L-Leucyl-tRNA(Leu) + 82 L-Lysine-tRNA (Lys) + 8 L-Methionyl-tRNA (Met) + 23 L-Phenylalanyl-tRNA(Phe) + 33 L-Prolyl-tRNA(Pro) + 112 L-Seryl-tRNA(Ser) + 94 L-Threonyl-tRNA(Thr) + 2 L-Tryptophanyl-tRNA(Trp) + 72 L-Valyl-tRNA(Val) + 91 L-Aspartyl-tRNA(Asp) + 142 L-Glutamyl-tRNA(Glu) => 4158 H+ + 4158 Phosphate + 2079 ADP + 2079 GDP + 20 tRNA(Tyr) + 56 tRNA(Ala) + 17 tRNA(Arg) + 44 tRNA(Asn) + 6 tRNA(Cys) + 34 tRNA(Gln) + 42 tRNA(Gly) + 20 tRNA(His) + 66 tRNA(Ile) + 75 tRNA(Leu) + 82 tRNA(Lys) + 8 tRNA(Met) + 23 tRNA(Phe) + 33 tRNA(Pro) + 112 tRNA(Ser) + 94 tRNA(Thr) + 2 tRNA(Trp) + 72 tRNA(Val) + 91 tRNA(Asp) + 142 tRNA (Glu) + PAS_chr4_0606_peptide  (cytoplasm)

17212. r_PAS_chr4_0650_peptide_translation
   610 H2O + 305 ATP + 305 GTP + 2 L-Tyrosyl-tRNA(Tyr) + 6 L-Alanyl-tRNA(Ala) + 8 L-Arginyl-tRNA(Arg) + 7 L-Asparaginyl-tRNA(Asn) + 5 L-Glutaminyl-tRNA(Gln) + 7 Glycyl-tRNA(Gly) + 3 L-Histidyl-tRNA(His) + 11 L-Isoleucyl-tRNA(Ile) + 10 L-Leucyl-tRNA(Leu) + 21 L-Lysine-tRNA (Lys) + 2 L-Methionyl-tRNA (Met) + 4 L-Phenylalanyl-tRNA(Phe) + 5 L-Prolyl-tRNA(Pro) + 19 L-Seryl-tRNA(Ser) + 12 L-Threonyl-tRNA(Thr) + 3 L-Tryptophanyl-tRNA(Trp) + 9 L-Valyl-tRNA(Val) + 6 L-Aspartyl-tRNA(Asp) + 12 L-Glutamyl-tRNA(Glu) => 610 H+ + 610 Phosphate + 305 ADP + 305 GDP + 2 tRNA(Tyr) + 6 tRNA(Ala) + 8 tRNA(Arg) + 7 tRNA(Asn) + 5 tRNA(Gln) + 7 tRNA(Gly) + 3 tRNA(His) + 11 tRNA(Ile) + 10 tRNA(Leu) + 21 tRNA(Lys) + 2 tRNA(Met) + 4 tRNA(Phe) + 5 tRNA(Pro) + 19 tRNA(Ser) + 12 tRNA(Thr) + 3 tRNA(Trp) + 9 tRNA(Val) + 6 tRNA(Asp) + 12 tRNA (Glu) + PAS_chr4_0650_peptide  (cytoplasm)

17213. r_PAS_chr4_0695_peptide_translation
   2490 H2O + 1245 ATP + 1245 GTP + 25 L-Tyrosyl-tRNA(Tyr) + 22 L-Alanyl-tRNA(Ala) + 29 L-Arginyl-tRNA(Arg) + 49 L-Asparaginyl-tRNA(Asn) + 8 L-Cysteinyl-tRNA(Cys) + 24 L-Glutaminyl-tRNA(Gln) + 19 Glycyl-tRNA(Gly) + 9 L-Histidyl-tRNA(His) + 57 L-Isoleucyl-tRNA(Ile) + 63 L-Leucyl-tRNA(Leu) + 53 L-Lysine-tRNA (Lys) + 14 L-Methionyl-tRNA (Met) + 31 L-Phenylalanyl-tRNA(Phe) + 18 L-Prolyl-tRNA(Pro) + 51 L-Seryl-tRNA(Ser) + 35 L-Threonyl-tRNA(Thr) + 4 L-Tryptophanyl-tRNA(Trp) + 28 L-Valyl-tRNA(Val) + 41 L-Aspartyl-tRNA(Asp) + 42 L-Glutamyl-tRNA(Glu) => 2490 H+ + 2490 Phosphate + 1245 ADP + 1245 GDP + 25 tRNA(Tyr) + 22 tRNA(Ala) + 29 tRNA(Arg) + 49 tRNA(Asn) + 8 tRNA(Cys) + 24 tRNA(Gln) + 19 tRNA(Gly) + 9 tRNA(His) + 57 tRNA(Ile) + 63 tRNA(Leu) + 53 tRNA(Lys) + 14 tRNA(Met) + 31 tRNA(Phe) + 18 tRNA(Pro) + 51 tRNA(Ser) + 35 tRNA(Thr) + 4 tRNA(Trp) + 28 tRNA(Val) + 41 tRNA(Asp) + 42 tRNA (Glu) + PAS_chr4_0695_peptide  (cytoplasm)

17214. r_PAS_chr4_0746_peptide_translation
   2730 H2O + 1365 ATP + 1365 GTP + 12 L-Tyrosyl-tRNA(Tyr) + 43 L-Alanyl-tRNA(Ala) + 26 L-Arginyl-tRNA(Arg) + 62 L-Asparaginyl-tRNA(Asn) + 4 L-Cysteinyl-tRNA(Cys) + 31 L-Glutaminyl-tRNA(Gln) + 18 Glycyl-tRNA(Gly) + 13 L-Histidyl-tRNA(His) + 30 L-Isoleucyl-tRNA(Ile) + 60 L-Leucyl-tRNA(Leu) + 59 L-Lysine-tRNA (Lys) + 9 L-Methionyl-tRNA (Met) + 22 L-Phenylalanyl-tRNA(Phe) + 42 L-Prolyl-tRNA(Pro) + 97 L-Seryl-tRNA(Ser) + 37 L-Threonyl-tRNA(Thr) + 7 L-Tryptophanyl-tRNA(Trp) + 36 L-Valyl-tRNA(Val) + 36 L-Aspartyl-tRNA(Asp) + 38 L-Glutamyl-tRNA(Glu) => 2730 H+ + 2730 Phosphate + 1365 ADP + 1365 GDP + 12 tRNA(Tyr) + 43 tRNA(Ala) + 26 tRNA(Arg) + 62 tRNA(Asn) + 4 tRNA(Cys) + 31 tRNA(Gln) + 18 tRNA(Gly) + 13 tRNA(His) + 30 tRNA(Ile) + 60 tRNA(Leu) + 59 tRNA(Lys) + 9 tRNA(Met) + 22 tRNA(Phe) + 42 tRNA(Pro) + 97 tRNA(Ser) + 37 tRNA(Thr) + 7 tRNA(Trp) + 36 tRNA(Val) + 36 tRNA(Asp) + 38 tRNA (Glu) + PAS_chr4_0746_peptide  (cytoplasm)

17215. r_PAS_chr4_0775_peptide_translation
   850 H2O + 425 ATP + 425 GTP + 18 L-Tyrosyl-tRNA(Tyr) + 11 L-Alanyl-tRNA(Ala) + 8 L-Arginyl-tRNA(Arg) + 8 L-Asparaginyl-tRNA(Asn) + 6 L-Glutaminyl-tRNA(Gln) + 8 Glycyl-tRNA(Gly) + 3 L-Histidyl-tRNA(His) + 24 L-Isoleucyl-tRNA(Ile) + 27 L-Leucyl-tRNA(Leu) + 12 L-Lysine-tRNA (Lys) + 4 L-Methionyl-tRNA (Met) + 18 L-Phenylalanyl-tRNA(Phe) + 4 L-Prolyl-tRNA(Pro) + 16 L-Seryl-tRNA(Ser) + 10 L-Threonyl-tRNA(Thr) + 4 L-Tryptophanyl-tRNA(Trp) + 19 L-Valyl-tRNA(Val) + 5 L-Aspartyl-tRNA(Asp) + 7 L-Glutamyl-tRNA(Glu) => 850 H+ + 850 Phosphate + 425 ADP + 425 GDP + 18 tRNA(Tyr) + 11 tRNA(Ala) + 8 tRNA(Arg) + 8 tRNA(Asn) + 6 tRNA(Gln) + 8 tRNA(Gly) + 3 tRNA(His) + 24 tRNA(Ile) + 27 tRNA(Leu) + 12 tRNA(Lys) + 4 tRNA(Met) + 18 tRNA(Phe) + 4 tRNA(Pro) + 16 tRNA(Ser) + 10 tRNA(Thr) + 4 tRNA(Trp) + 19 tRNA(Val) + 5 tRNA(Asp) + 7 tRNA (Glu) + PAS_chr4_0775_peptide  (cytoplasm)

17216. r_PAS_chr4_0798_peptide_translation
   3798 H2O + 1899 ATP + 1899 GTP + 26 L-Tyrosyl-tRNA(Tyr) + 75 L-Alanyl-tRNA(Ala) + 38 L-Arginyl-tRNA(Arg) + 49 L-Asparaginyl-tRNA(Asn) + 10 L-Cysteinyl-tRNA(Cys) + 35 L-Glutaminyl-tRNA(Gln) + 39 Glycyl-tRNA(Gly) + 16 L-Histidyl-tRNA(His) + 73 L-Isoleucyl-tRNA(Ile) + 115 L-Leucyl-tRNA(Leu) + 73 L-Lysine-tRNA (Lys) + 16 L-Methionyl-tRNA (Met) + 37 L-Phenylalanyl-tRNA(Phe) + 22 L-Prolyl-tRNA(Pro) + 71 L-Seryl-tRNA(Ser) + 50 L-Threonyl-tRNA(Thr) + 5 L-Tryptophanyl-tRNA(Trp) + 65 L-Valyl-tRNA(Val) + 58 L-Aspartyl-tRNA(Asp) + 76 L-Glutamyl-tRNA(Glu) => 3798 H+ + 3798 Phosphate + 1899 ADP + 1899 GDP + 26 tRNA(Tyr) + 75 tRNA(Ala) + 38 tRNA(Arg) + 49 tRNA(Asn) + 10 tRNA(Cys) + 35 tRNA(Gln) + 39 tRNA(Gly) + 16 tRNA(His) + 73 tRNA(Ile) + 115 tRNA(Leu) + 73 tRNA(Lys) + 16 tRNA(Met) + 37 tRNA(Phe) + 22 tRNA(Pro) + 71 tRNA(Ser) + 50 tRNA(Thr) + 5 tRNA(Trp) + 65 tRNA(Val) + 58 tRNA(Asp) + 76 tRNA (Glu) + PAS_chr4_0798_peptide  (cytoplasm)

17217. r_PAS_chr4_0844_peptide_translation
   1890 H2O + 945 ATP + 945 GTP + 16 L-Tyrosyl-tRNA(Tyr) + 45 L-Alanyl-tRNA(Ala) + 7 L-Arginyl-tRNA(Arg) + 18 L-Asparaginyl-tRNA(Asn) + 6 L-Cysteinyl-tRNA(Cys) + 19 L-Glutaminyl-tRNA(Gln) + 20 Glycyl-tRNA(Gly) + 13 L-Histidyl-tRNA(His) + 28 L-Isoleucyl-tRNA(Ile) + 39 L-Leucyl-tRNA(Leu) + 38 L-Lysine-tRNA (Lys) + 5 L-Methionyl-tRNA (Met) + 19 L-Phenylalanyl-tRNA(Phe) + 24 L-Prolyl-tRNA(Pro) + 27 L-Seryl-tRNA(Ser) + 19 L-Threonyl-tRNA(Thr) + 4 L-Tryptophanyl-tRNA(Trp) + 36 L-Valyl-tRNA(Val) + 34 L-Aspartyl-tRNA(Asp) + 55 L-Glutamyl-tRNA(Glu) => 1890 H+ + 1890 Phosphate + 945 ADP + 945 GDP + 16 tRNA(Tyr) + 45 tRNA(Ala) + 7 tRNA(Arg) + 18 tRNA(Asn) + 6 tRNA(Cys) + 19 tRNA(Gln) + 20 tRNA(Gly) + 13 tRNA(His) + 28 tRNA(Ile) + 39 tRNA(Leu) + 38 tRNA(Lys) + 5 tRNA(Met) + 19 tRNA(Phe) + 24 tRNA(Pro) + 27 tRNA(Ser) + 19 tRNA(Thr) + 4 tRNA(Trp) + 36 tRNA(Val) + 34 tRNA(Asp) + 55 tRNA (Glu) + PAS_chr4_0844_peptide  (cytoplasm)

17218. r_PAS_chr4_0852_peptide_translation
   1822 H2O + 911 ATP + 911 GTP + 20 L-Tyrosyl-tRNA(Tyr) + 14 L-Alanyl-tRNA(Ala) + 22 L-Arginyl-tRNA(Arg) + 25 L-Asparaginyl-tRNA(Asn) + 4 L-Cysteinyl-tRNA(Cys) + 17 L-Glutaminyl-tRNA(Gln) + 20 Glycyl-tRNA(Gly) + 5 L-Histidyl-tRNA(His) + 40 L-Isoleucyl-tRNA(Ile) + 54 L-Leucyl-tRNA(Leu) + 39 L-Lysine-tRNA (Lys) + 11 L-Methionyl-tRNA (Met) + 20 L-Phenylalanyl-tRNA(Phe) + 24 L-Prolyl-tRNA(Pro) + 30 L-Seryl-tRNA(Ser) + 24 L-Threonyl-tRNA(Thr) + 3 L-Tryptophanyl-tRNA(Trp) + 30 L-Valyl-tRNA(Val) + 28 L-Aspartyl-tRNA(Asp) + 25 L-Glutamyl-tRNA(Glu) => 1822 H+ + 1822 Phosphate + 911 ADP + 911 GDP + 20 tRNA(Tyr) + 14 tRNA(Ala) + 22 tRNA(Arg) + 25 tRNA(Asn) + 4 tRNA(Cys) + 17 tRNA(Gln) + 20 tRNA(Gly) + 5 tRNA(His) + 40 tRNA(Ile) + 54 tRNA(Leu) + 39 tRNA(Lys) + 11 tRNA(Met) + 20 tRNA(Phe) + 24 tRNA(Pro) + 30 tRNA(Ser) + 24 tRNA(Thr) + 3 tRNA(Trp) + 30 tRNA(Val) + 28 tRNA(Asp) + 25 tRNA (Glu) + PAS_chr4_0852_peptide  (cytoplasm)

17219. AT250_GQ_6800282 folding into c (AT250_GQ_6800282_folding_c)
   AT250_GQ_6800282_peptide => AT250_GQ_6800282_folding  (cytoplasm)

17220. AT250_GQ_6800282 Misfolding (AT250_GQ_6800282_misfold_c)
   AT250_GQ_6800282_folding => AT250_GQ_6800282_misfolding  (cytoplasm)

17221. AT250_GQ_6800282 Misfolding (AT250_GQ_6800282_degradation_misfolding_c)
   AT250_GQ_6800282_misfolding => AT250_GQ_6800282_subunit  (cytoplasm)